# Cardiolipin Biosynthesis CL(20:3(11Z,14Z,17Z)/20:3(11Z,14Z,17Z)/18:2(9Z,12Z)/20:5(5Z,8Z,11Z,14Z,17Z)) (SMP0333054)

Organism: Mus musculus
Category: Metabolite Pathway / Metabolic

## Summary
Cardiolipin (CL) is an important component of the inner mitochondrial membrane where it constitutes about 20% of the total lipid composition. It is essential for the optimal function of numerous enzymes that are involved in mitochondrial energy metabolism (Wikipedia). Cardiolipin biosynthesis occurs mainly in the mitochondria, but there also exists an alternative synthesis route for CDP-diacylglycerol that takes place in the endoplasmic reticulum. This second route may supplement this pathway. All membrane-localized enzymes are coloured dark green in the image. First, dihydroxyacetone phosphate (or glycerone phosphate) from glycolysis is used by the cytosolic enzyme glycerol-3-phosphate dehydrogenase [NAD(+)] to synthesize sn-glycerol 3-phosphate. Second, the mitochondrial outer membrane enzyme glycerol-3-phosphate acyltransferase esterifies an acyl-group to the sn-1 position of sn-glycerol 3-phosphate to form 1-acyl-sn-glycerol 3-phosphate (lysophosphatidic acid or LPA). Third, the enzyme 1-acyl-sn-glycerol-3-phosphate acyltransferase converts LPA into phosphatidic acid (PA or 1,2-diacyl-sn-glycerol 3-phosphate) by esterifying an acyl-group to the sn-2 position of the glycerol backbone. PA is then transferred to the inner mitochondrial membrane to continue cardiolipin synthesis. Fourth, magnesium-dependent phosphatidate cytidylyltransferase catalyzes the conversion of PA into CDP-diacylglycerol. Fifth, CDP-diacylglycerol--glycerol-3-phosphate 3-phosphatidyltransferase synthesizes phosphatidylglycerophosphate (PGP). Sixth, phosphatidylglycerophosphatase and protein-tyrosine phosphatase dephosphorylates PGP to form phosphatidylglycerol (PG). Last, cardiolipin synthase catalyzes the synthesis of cardiolipin by transferring a phosphatidyl group from a second CDP-diacylglycerol to PG. It requires a divalent metal cation cofactor.

## References
PMID 3027100, PMID 3755721, PMID 3015943, PMID 1721057, PMID 16682971, PMID 16141072